One subsystem of AGORA2 Lactobacillus casei A2 362, a genome-scale metabolic model of Lactobacillus casei A2 362, version 2.01: 11 reactions and 22 genes.
Reactions are grouped by the subsystem they have in other AGORA2 strains.

- 2-Hydroxybutyrate + Nicotinamide adenine dinucleotide <=> 2-Oxobutanoate + proton + Nicotinamide adenine dinucleotide - reduced in the cytoplasm. 2-Hydroxybutyrate:NAD+ Oxidoreductase (EC 1.1.1.27), encoded by LCA2362_RS0111210 or LCA2362_RS0103440 or WP_003662706.1 or LCA2362_RS0100160 or WP_003563599.1 or LCA2362_RS0108115.
- 2-Oxobutanoate + Coenzyme A => Formate + Propanoyl-CoA in the cytoplasm. 2-Oxobutanoate formate lyase (EC 2.3.1.54), encoded by LCA2362_RS0101730.
- choloyl-CoA(4-) + Propanoyl-CoA <=> 3alpha,7alpha,12alpha-trihydroxy-24-oxo-5beta-cholestan-26-oyl-CoA(4-) + Coenzyme A in the cytoplasm. Propanoyl-CoA:acetyl-CoA C-acyltransferase, encoded by LCA2362_RS0102225.
- hydrogenphosphate + Propanoyl-CoA => Coenzyme A + Propanoyl phosphate in the cytoplasm. Phosphate acetyltransferase (EC 2.3.1.8), encoded by LCA2362_RS0109990 or WP_003578382.1.
- ADP + Propanoyl phosphate <=> ATP + Propionate in the cytoplasm. Propionate kinase (EC 2.7.2.1), encoded by LCA2362_RS0105940 or WP_003577378.1 or WP_003566891.1 or LCA2362_RS0104690.
- (S)-methylmalonyl-CoA(5-) + Pyruvate <=> Oxaloacetate + Propanoyl-CoA in the cytoplasm. S 2 Methyl 3 oxopropanoyl CoA pyruvate carboxyltransferase, encoded by LCA2362_RS0101510 or WP_003575122.1.
- Malonyl-CoA + Pyruvate <=> Acetyl-CoA + Oxaloacetate in the cytoplasm. Malonyl CoA pyruvate carboxytransferase, encoded by LCA2362_RS0101510 or WP_003575122.1.
- Acetoacetate + ATP + Coenzyme A => Acetoacetyl-CoA + AMP + Diphosphate in the cytoplasm. Acetoacetyl Coenzyme A:Acetate Coa-Transferase (EC 6.2.1.16), encoded by unknown gene and (LCA2362_RS0106615 or WP_003580954.1).
- ATP + proton + Isobutyrate, 2-Methylpropanoate <=> 2-Methylpropanoyl phosphate + ADP in the cytoplasm. ATP:branched-chain-fatty-acid 1-phosphotransferase, encoded by WP_003562667.1.
- Water + (S)-methylmalonyl-CoA(5-) <=> Methylmalonate + Coenzyme A + proton in the cytoplasm. (S)-Methylmalonyl-CoA hydrolase, encoded by LCA2362_RS0108425.
- Coenzyme A + 3-oxopropanoate + Nicotinamide adenine dinucleotide phosphate <=> proton + Malonyl-CoA + Nicotinamide adenine dinucleotide phosphate - reduced in the cytoplasm. 3-Oxopropanoate:NADP+ oxidoreductase (decarboxylating, CoA-acetylating), encoded by LCA2362_RS0113860 or WP_003577304.1.

Subsystem: Propanoate metabolism